One subsystem of TBepi3207 (joshamilton/Hamilton_acI_2017), a genome-scale metabolic model of an organism or community that the file does not name: 8 reactions and 6 genes.
The model file names no subsystems; reactions are grouped by the subsystem or pathway that their identifiers have in BiGG, VMH, KEGG or MetaCyc, so a group may be only a fragment of its pathway.

1. L-aspartate oxidase, EC 1.4.3.16
   L-Aspartate → Iminoaspartate  (cytosol)
   Genes: TBepi3207_CDS_1912

2. quinolinate synthase, EC 2.5.1.72
   Glycerone-phosphate + Iminoaspartate → Quinolinate  (cytosol)
   Genes: TBepi3207_CDS_2258

3. Nicotinate-nucleotide:pyrophosphate phosphoribosyltransferase, EC 2.4.2.19
   PRPP + Quinolinate → Nicotinate ribonucleotide  (cytosol)
   Genes: TBepi3207_CDS_1913

4. ATP:nicotinamide-nucleotide adenylyltransferase, EC 2.7.7.1, 2.7.7.18
   ATP + Nicotinate ribonucleotide ⇌ Deamido-NAD  (cytosol)
   Genes: TBepi3207_CDS_2366

5. Deamino-NAD+:ammonia ligase (AMP-forming), EC 6.3.1.5, 6.3.5.1
   Deamido-NAD → NAD  (cytosol)
   Genes: TBepi3207_CDS_1300

6. Deamido-NAD+:L-glutamine amido-ligase (AMP-forming), EC 6.3.5.1
   Deamido-NAD → NAD  (cytosol)
   Genes: TBepi3207_CDS_1300

7. Nicotinate D-ribonucleoside:orthophosphate ribosyltransferase, EC 2.4.2.1
   Nicotinate D-ribonucleoside ⇌ Niacin + Ribose 1-phosphate  (cytosol)
   Genes: TBepi3207_CDS_2328

8. N-Ribosylnicotinamide:orthophosphate ribosyltransferase, EC 2.4.2.1
   N-Ribosylnicotinamide ⇌ Nicotinamide + Ribose 1-phosphate  (cytosol)
   Genes: TBepi3207_CDS_2328

Genes: TBepi3207_CDS_2258, TBepi3207_CDS_2366, TBepi3207_CDS_1300, TBepi3207_CDS_1912, TBepi3207_CDS_2328, TBepi3207_CDS_1913

Subsystem: Nicotinate and nicotinamide metabolism